D-alanine metabolism in Mus musculus
Subsystem of Mus musculus (BaloniLab/iMiceBrain), a genome-scale metabolic model of Mus musculus. It holds 3 reactions and 3 genes.

1. D-Alanine transport to perixosome (DALAxt)
   D-Alanine [cytoplasm] -> D-Alanine [peroxisome]

2. D-Alanine Oxidase (x) (DALAOXx), EC 1.4.3.19, 1.4.3.3
   Oxygen + H2O + D-Alanine -> Hydrogen Peroxide + Pyruvate + Ammonium  (peroxisome)
   Genes: Dao

3. Pyruvate peroxisomal transport via proton symport (PYRt2p)
   H+ [cytoplasm] + Pyruvate [cytoplasm] <-> H+ [peroxisome] + Pyruvate [peroxisome]
   Genes: Slc16a1 or Slc16a7